One subsystem of iJR904 (JBEI/jqmm), a genome-scale metabolic model of Escherichia coli str. K-12 substr. MG1655: 9 reactions and 9 genes.

reaction | equation | compartment | EC | gene rule | PMID
AHC | S Adenosyl L homocysteine + H2O ⇌ Adenosine + L Homocysteine | cytosol | 3.3.1.1 | - | -
Methionine synthase | 5 Methyltetrahydrofolate + L Homocysteine → L Methionine + 5 6 7 8 Tetrahydrofolate | cytosol | 2.1.1.13 | metH [b4019] or metE [b3829] | -
Methionine adenosyltransferase | ATP + H2O + L Methionine → S Adenosyl L methionine + Phosphate + Diphosphate | cytosol | 2.5.1.6 | metK [b2942] | -
S-adenosylhomocysteine nucleosidase | S Adenosyl L homocysteine + H2O → Adenine + S Ribosyl L homocysteine | cytosol | 3.2.2.9 | mtn [b0159] | -
S-ribosylhomocysteine cleavage enzyme | S Ribosyl L homocysteine → 4 5 dihydroxy 2 3 pentanedione + L Homocysteine | cytosol | 4.4.1.21 | luxS [b2687] | -
4,5-dihydroxy-2,3-pentanedione cyclization (spontaneous) | 4 5 dihydroxy 2 3 pentanedione → H2O + 4 hydroxy 5 methyl 3 2H furanone | cytosol | - | - | -
Homoserine O-succinyltransferase | L Homoserine + Succinyl CoA → Coenzyme A + O Succinyl L homoserine | cytosol | 2.3.1.46 | metA [b4013] | -
O-succinylhomoserine lyase (L-cysteine) | L Cysteine + O Succinyl L homoserine → L Cystathionine + H + Succinate | cytosol | 4.2.99.9 | metB [b3939] | -
Cystathionine b-lyase | L Cystathionine + H2O → L Homocysteine + Ammonium + Pyruvate | cytosol | 4.4.1.8 | metC [b3008] or malY [b1622] | -

Genes: mtn, metC, malY, metA, metK, metH, metE, luxS, metB

Subsystem: Methionine Metabolism